One subsystem of Gut microbiome atlas model msp_0279, a genome-scale metabolic model of Cloacibacillus porcorum (metagenomic species pangenome msp_0279): 3 reactions.
The model file names no subsystems; reactions are grouped by the subsystem or pathway that their identifiers have in BiGG, VMH, KEGG or MetaCyc, so a group may be only a fragment of its pathway.

- H2O + 3-phosphoadenylylsulfate -> Phosphate + H+ + APS in the cytosol. 3'-Phospho-5'-adenylyl sulfate 3'(2')-phosphohydrolase (EC 3.1.3.7), no gene assigned.
- H2O + O2 + S -> H+ + Sulfite in the cytosol. Sulfur:oxygen oxidoreductase (EC 1.13.11.18), no gene assigned.
- 3-phosphoadenylylsulfate + trdrd -> Adenosine 3-5-bisphosphate + Sulfite + trdox in the cytosol. adenosine 3',5'-bisphosphate,sulfite:oxidized-thioredoxin oxidoreductase (EC 1.8.4.8), no gene assigned.

Subsystem: Sulfur metabolism